One subsystem of Model Exported from COBRA Toolbox (segrelab/Prochlorococcus_Model), a genome-scale metabolic model of Prochlorococcus marinus subsp. pastoris str. CCMP1986: 16 reactions and 8 genes.

1. 3-Isopropylmalate hydro-lyase
   (2R_3S)-3-Isopropylmalate ⇌ H2O + 2-Isopropylmaleate  (cytoplasm)
   Genes: COBRAProtein103 and COBRAProtein104

2. 2-Isopropylmalate hydro-lyase
   alpha-Isopropylmalate ⇌ H2O + 2-Isopropylmaleate  (cytoplasm)
   Genes: COBRAProtein103 and COBRAProtein104

3. (2R,3S)-3-isopropylmalate:NAD+ oxidoreductase
   NAD+ + (2R_3S)-3-Isopropylmalate → NADH + H+ + (2S)-2-Isopropyl-3-oxosuccinate  (cytoplasm)
   Genes: COBRAProtein293

4. Spontaneous
   (2S)-2-Isopropyl-3-oxosuccinate → CO2 + 4-Methyl-2-oxopentanoate  (cytoplasm)

5. (R)-2,3-Dihydroxy-3-methylbutanoate:NADP+ oxidoreductase (isomerizing)
   NADP+ + (R)-2_3-Dihydroxy-3-methylbutanoate ⇌ NADPH + H+ + 3-Hydroxy-3-methyl-2-oxobutanoic acid  (cytoplasm)
   Genes: COBRAProtein444

6. (S)-2-Acetolactate methylmutase
   (S)-2-Acetolactate ⇌ 3-Hydroxy-3-methyl-2-oxobutanoic acid  (cytoplasm)
   Genes: COBRAProtein444

7. (R)-2,3-Dihydroxy-3-methylbutanoate hydro-lyase
   (R)-2_3-Dihydroxy-3-methylbutanoate → H2O + 3-Methyl-2-oxobutanoic acid  (cytoplasm)
   Genes: COBRAProtein286

8. acetyl-CoA:3-methyl-2-oxobutanoate C-acetyltransferase
   H2O + 3-Methyl-2-oxobutanoic acid + Acetyl_CoA → CoA + alpha-Isopropylmalate  (cytoplasm)
   Genes: COBRAProtein372

9. (R)-2,3-Dihydroxy-3-methylpentanoate:NADP+ oxidoreductase
   NADP+ + (R)-2_3-Dihydroxy-3-methylpentanoate ⇌ NADPH + H+ + (R)-3-Hydroxy-3-methyl-2-oxopentanoate  (cytoplasm)
   Genes: COBRAProtein444

10. (S)-2-Aceto-2-hydroxybutanoate:NADP+ oxidoreductase
   (S)-2-Aceto-2-hydroxybutanoate ⇌ (R)-3-Hydroxy-3-methyl-2-oxopentanoate  (cytoplasm)
   Genes: COBRAProtein444

11. (R)-2,3-Dihydroxy-3-methylpentanoate hydro-lyase
   (R)-2_3-Dihydroxy-3-methylpentanoate → H2O + (S)-3-Methyl-2-oxopentanoic acid  (cytoplasm)
   Genes: COBRAProtein286

12. (R)-citramalate synthase
   H2O + Pyruvate + Acetyl_CoA → CoA + (R)-2-Methylmalate  (cytoplasm)

13. (R)-2-Methylmalate hydro-lyase
   (R)-2-Methylmalate → H2O + 2-Methylmaleate  (cytoplasm)
   Genes: COBRAProtein103 and COBRAProtein104

14. 2-methylmaleate hydratase
   H2O + 2-Methylmaleate → D-erythro-3-Methylmalate  (cytoplasm)
   Genes: COBRAProtein103 and COBRAProtein104

15. (2R,3S)-3-methylmalate:NAD+ oxidoreductase
   NAD+ + D-erythro-3-Methylmalate → NADH + CO2 + H+ + 2-Oxobutanoate  (cytoplasm)
   Genes: COBRAProtein293

16. pyruvate:2-oxobutanoate acetaldehydetransferase
   Pyruvate + 2-Oxobutanoate → CO2 + (S)-2-Aceto-2-hydroxybutanoate  (cytoplasm)
   Genes: COBRAProtein202 and COBRAProtein399

Genes: COBRAProtein293, COBRAProtein372, COBRAProtein103, COBRAProtein104, COBRAProtein444, COBRAProtein286, COBRAProtein202, COBRAProtein399

Subsystem: Valine, leucine and isoleucine biosynthesis